# Toluene degradation - Rhizobium sp. Y9
KEGG pathway rhiy00623
Organism: Rhizobium sp. Y9 (Prokaryotes > Bacteria > Alphaproteobacteria > Rhizobium)
Derived from the reference map by orthology, which does not show that the pathway is active here.
Only part of this genome's gene assignments is listed here.
Class: Metabolism > Xenobiotics biodegradation and metabolism

[Reactions]
* 3-Chloro-2-methyldienelactone => 3-Chloro-2-methylmaleylacetate. 3-Chloro-2-methyldienelactone + H2O <=> 3-Chloro-2-methylmaleylacetate (R09220, EC 3.1.1.45). Catalysed by carboxymethylenebutenolidase: BLX90_01405.
* 2-Chloro-5-methyl-cis-dienelactone => 2-Chloro-5-methylmaleylacetate. 2-Chloro-5-methyl-cis-dienelactone + H2O <=> 2-Chloro-5-methylmaleylacetate (R09222, EC 3.1.1.45). Catalysed by carboxymethylenebutenolidase: BLX90_01405.
